Published model iRR1083: Polyprenyl Metabolism
Organism: Salmonella enterica subsp. enterica serovar Typhimurium str. LT2
1 reaction and 1 gene.
The model file names no subsystems; reactions are grouped by the subsystem or pathway that their identifiers have in BiGG, VMH, KEGG or MetaCyc, so a group may be only a fragment of its pathway.

1. 2C methyl D erythritol 2 4 cyclodiphosphate dehydratase (MECDPDH)
   2 C methyl D erythritol 2 4 cyclodiphosphate + Nicotinamide adenine dinucleotide reduced → 1 hydroxy 2 methyl 2 E butenyl 4 diphosphate + H2O + NAD+  (cytosol)
   Genes: gcpE